Organism: Mus musculus
Category: Metabolite Pathway / Metabolic

## Description
A triglyceride (TG, triacylglycerol, TAG, or triacylglyceride) is an ester derived from glycerol and three fatty acids. Triglycerides are the main constituents of body fat in humans and other animals, as well as vegetable fat. They are also present in the blood to enable the bidirectional transference of adipose fat and blood glucose from the liver, and are a major component of human skin oils. (Wikipedia) De novo biosynthesis of triglycerides is also known as the phosphatidic acid pathway, and it is mainly associated with the liver and adipose tissue. All membrane-localized enzymes are coloured dark green in the image. First, dihydroxyacetone phosphate (or glycerone phosphate) from glycolysis is used by the cytosolic enzyme glycerol-3-phosphate dehydrogenase [NAD(+)] to synthesize sn-glycerol 3-phosphate. Second, the mitochondrial outer membrane enzyme glycerol-3-phosphate acyltransferase esterifies an acyl-group to the sn-1 position of sn-glycerol 3-phosphate to form 1-acyl-sn-glycerol 3-phosphate (lysophosphatidic acid or LPA). The next three steps are localized to the endoplasmic reticulum membrane. The enzyme 1-acyl-sn-glycerol-3-phosphate acyltransferase converts LPA into phosphatidic acid (1,2-diacyl-sn-glycerol 3-phosphate) by esterifying an acyl-group to the sn-2 position of the glycerol backbone. Next, magnesium-dependent phosphatidate phosphatase catalyzes the conversion of phosphatidic acid into diacylglycerol. Last, the enzyme diacylglycerol O-acyltransferase synthesizes triacylglycerol from diacylglycerol and a fatty acyl-CoA.

## Reactions among these elements
1. Dihydroxyacetone phosphate + NADH => Glycerol 3-phosphate + NAD; catalysed by Glycerol-3-phosphate dehydrogenase [NAD(+)], cytoplasmic (Gpd1)
2. Isodocosanoyl-CoA + Glycerol 3-phosphate => Coenzyme A + LysoPA(i-22:0/0:0); catalysed by Glycerol-3-phosphate acyltransferase (Gpam)
3. LysoPA(i-22:0/0:0) + Isoheptadecanoyl-CoA => Coenzyme A + PA(i-22:0/i-17:0); catalysed by 1-Acyl-sn-glycerol-3-phosphate acyltransferase (Agpat2)
4. PA(i-22:0/i-17:0) + Water => DG(i-22:0/i-17:0/0:0) + Phosphate; catalysed by Phosphatidate phosphatase (Lpin1)
5. DG(i-22:0/i-17:0/0:0) + Isotridecanoyl-CoA => TG(i-22:0/i-17:0/i-13:0) + Coenzyme A; catalysed by Diacylglycerol O-acyltransferase

## Proteins
Glycerol-3-phosphate dehydrogenase [NAD(+)], cytoplasmic (Gpd1, P13707)

## Metabolites
Coenzyme A; DG(i-22:0/i-17:0/0:0); Dihydroxyacetone phosphate; Glycerol 3-phosphate; Hydrogen Ion; Isodocosanoyl-CoA; Isoheptadecanoyl-CoA; Isotridecanoyl-CoA; LysoPA(i-22:0/0:0); NAD; NADH; PA(i-22:0/i-17:0); Phosphate; TG(i-22:0/i-17:0/i-13:0); Water

## References
PMID 3027100, PMID 3755721, PMID 3015943, PMID 1721057, PMID 16682971, PMID 16141072, PMID 9299423, PMID 14656967, PMID 15367102, PMID 11792863, PMID 11138012, PMID 9789033

Pathway: De Novo Triacylglycerol Biosynthesis TG(i-22:0/i-17:0/i-13:0) (SMP0149268)